AGORA2 Escherichia coli O157 H7 str EC4084: Pyrimidine catabolism
Organism: Escherichia coli O157 H7 str EC4084
12 reactions and 7 genes.

reaction | equation | compartment | EC | gene rule | PMID
CSND: Cytosine Deaminase | cytosine + Water + proton → Ammonium + uracil | cytosol | 3.5.4.1 | EC4084_RS16990 | -
PYNP2r: Pyrimidine-Nucleoside Phosphorylase (Uracil) | hydrogenphosphate + Uridine ⇌ alpha-D-Ribose 1-phosphate + uracil | cytosol | 2.4.2.2, 2.4.2.3 | EC4084_RS08990 | -
DUTPDP: DUTP Diphosphatase | dUTP + Water → dUMP + proton + Diphosphate | cytosol | 3.6.1.-, 3.6.1.23, 3.6.1.9 | EC4084_RS27985 | -
NTD1: 5-Nucleotidase (dUMP) | dUMP + Water → Deoxyuridine + hydrogenphosphate | cytosol | 3.1.3.5, 3.1.3.89 | EC4084_RS25895 or EC4084_RS14180 | -
MCSNAH1r: 5-Methylcytosine aminohydrolase | 5-Methylcytosine + Water + proton → Ammonium + Thymine | cytosol | 3.5.4.1 | EC4084_RS16990 | -
TMDPP: Thymidine Phosphorylase | hydrogenphosphate + Thymidine ⇌ 2-Deoxy-D-ribose 1-phosphate + Thymine | cytosol | 2.4.2.2, 2.4.2.4 | EC4084_RS13220 | -
NTD2: 5-Nucleotidase (UMP) | Water + UMP → hydrogenphosphate + Uridine | cytosol | 3.1.3.5 | EC4084_RS25895 | -
NTD3: 5-Nucleotidase (dCMP) | dCMP + Water → Deoxycytidine + hydrogenphosphate | cytosol | 3.1.3.5, 3.1.3.89 | EC4084_RS25895 | -
DCYTD: Deoxycytidine Deaminase | Deoxycytidine + Water + proton → Deoxyuridine + Ammonium | cytosol | 3.5.4.5 | EC4084_RS18420 | -
NTD4: 5-Nucleotidase (CMP) | CMP + Water → Cytidine + hydrogenphosphate | cytosol | 3.1.3.5, 3.1.3.91 | EC4084_RS25895 | -
CYTD: Cytidine Deaminase | Cytidine + Water + proton → Ammonium + Uridine | cytosol | 3.5.4.5 | EC4084_RS18420 | -
NTD5: 5-Nucleotidase (dTMP) | dTMP + Water → hydrogenphosphate + Thymidine | cytosol | 3.1.3.35, 3.1.3.5, 3.1.3.89 | EC4084_RS25895 | -